ATP-driven transport in an organism or community that the file does not name
Subsystem of SRR9274607.asm1 (Gibbons-Lab/2021_microbiome_course_data), a genome-scale metabolic model of an organism or community that the file does not name. It holds 10 reactions and 7 genes.
The model file names no subsystems; reactions are grouped by the subsystem or pathway that their identifiers have in BiGG, VMH, KEGG or MetaCyc, so a group may be only a fragment of its pathway.

- L-Arginine [extracellular space] + ATP [cytosol] + H2O [cytosol] => ADP [cytosol] + L-Arginine [cytosol] + H+ [cytosol] + Phosphate [cytosol]. L-arginine transport via ABC system (EC 3.6.3.21), encoded by k141_1552_7 or k141_257_8 or k141_758_21 or k141_860_18.
- L-Asparagine [extracellular space] + ATP [cytosol] + H2O [cytosol] => ADP [cytosol] + L-Asparagine [cytosol] + H+ [cytosol] + Phosphate [cytosol]. L-asparagine transport via ABC system, encoded by k141_1552_7 or k141_257_8 or k141_860_18.
- ATP [cytosol] + Glycine [extracellular space] + H2O [cytosol] => ADP [cytosol] + Glycine [cytosol] + H+ [cytosol] + Phosphate [cytosol]. Glycine transport via ABC system, encoded by k141_1552_7 or k141_257_8 or k141_860_18.
- ATP [cytosol] + H2O [cytosol] + L-Lysine [extracellular space] => ADP [cytosol] + H+ [cytosol] + L-Lysine [cytosol] + Phosphate [cytosol]. L-lysine transport via ABC system (EC 3.6.3.21), encoded by k141_1552_7 or k141_257_8 or k141_860_18.
- ATP [cytosol] + H2O [cytosol] + Sodium [extracellular space] => ADP [cytosol] + H+ [cytosol] + Sodium [cytosol] + Phosphate [cytosol]. NAabc, encoded by k141_2188_111 or k141_907_96.
- ATP [cytosol] + H2O [cytosol] + L-Phenylalanine [extracellular space] => ADP [cytosol] + H+ [cytosol] + L-Phenylalanine [cytosol] + Phosphate [cytosol]. PHEabc, encoded by k141_1552_7 or k141_257_8 or k141_860_18.
- ATP [cytosol] + H2O [cytosol] + L-Serine [extracellular space] => ADP [cytosol] + H+ [cytosol] + Phosphate [cytosol] + L-Serine [cytosol]. L-serine transport via ABC system, encoded by k141_1552_7 or k141_257_8 or k141_860_18.
- ATP [cytosol] + H2O [cytosol] + L-Threonine [extracellular space] => ADP [cytosol] + H+ [cytosol] + Phosphate [cytosol] + L-Threonine [cytosol]. L-threonine transport via ABC system, encoded by k141_1552_7 or k141_1910_31 or k141_257_8 or k141_860_18.
- ATP [cytosol] + H2O [cytosol] + L-Tryptophan [extracellular space] => ADP [cytosol] + H+ [cytosol] + Phosphate [cytosol] + L-Tryptophan [cytosol]. TRPabc, encoded by k141_1552_7 or k141_257_8 or k141_860_18.
- ATP [cytosol] + H2O [cytosol] + L-Tyrosine [extracellular space] => ADP [cytosol] + H+ [cytosol] + Phosphate [cytosol] + L-Tyrosine [cytosol]. TYRabc, encoded by k141_1552_7 or k141_257_8 or k141_860_18.

Genes: k141_1552_7, k141_257_8, k141_758_21, k141_860_18, k141_2188_111, k141_907_96, k141_1910_31